Phenylalanine metabolism in Klebsiella pneumoniae UHKPC24
Subsystem of AGORA2 Klebsiella pneumoniae UHKPC24, a genome-scale metabolic model of Klebsiella pneumoniae UHKPC24, version 2.01. It holds 28 reactions and 53 genes.
Reactions are grouped by the subsystem they have in other AGORA2 strains.

- 3-hydroxycinnamic acid + proton + Nicotinamide adenine dinucleotide - reduced + O2 => 2,3-dihydroxicinnamic acid + Water + Nicotinamide adenine dinucleotide in the cytoplasm. 3-hydroxycinnamate hydroxylase (EC 1.14.13.-), encoded by HK35_RS03920. MetaNetX MNXR156.
- 2,3-dihydroxicinnamic acid + O2 => proton + 2-hydroxy-6-ketononatrienedioate in the cytoplasm. 2,3-dihydroxycinnamate 1,2-dioxygenase (EC 1.13.11.16), encoded by HK35_RS03915. MetaNetX MNXR1547.
- Water + 2-hydroxy-6-ketononatrienedioate => Fumarate + proton + 2-Oxopent-4-enoate in the cytoplasm. 2-hydroxy-6-ketononotrienedioate hydrolase (EC 3.7.1.14), encoded by HK35_RS03910 or HK35_RS06260. MetaNetX MNXR79300.
- Water + 2-Oxopent-4-enoate => 4-Hydroxy-2-oxopentanoate in the cytoplasm. 2-oxopent-4-enoate hydratase (EC 4.2.1.80), encoded by HK35_RS03905 or WP_002908598.1. MetaNetX MNXR69594.
- 4-Hydroxy-2-oxopentanoate => Acetaldehyde + Pyruvate in the cytoplasm. 4-hydroxy-2-oxopentanoate aldolase (EC 4.1.3.39), encoded by WP_004151836.1 or HK35_RS03895 or HK35_RS03895 or WP_004151836.1. MetaNetX MNXR2997.
- 3-(3-hydroxy-phenyl)propionate + proton + Nicotinamide adenine dinucleotide - reduced + O2 => 3-(2,3-Dihydroxyphenyl)propanoate + Water + Nicotinamide adenine dinucleotide in the cytoplasm. 3-(3-hydroxy-phenyl)propionate hydroxylase (EC 1.14.13.-), encoded by HK35_RS03920. MetaNetX MNXR162.
- 3-(2,3-Dihydroxyphenyl)propanoate + O2 => proton + 2-Hydroxy-6-oxonona-2,4-diene-1,9-dioate in the cytoplasm. 2,3-dihydroxypheylpropionate 1,2-dioxygenase (EC 1.13.11.16), encoded by HK35_RS03915. MetaNetX MNXR75896.
- Water + 2-Hydroxy-6-oxonona-2,4-diene-1,9-dioate => proton + 2-Oxopent-4-enoate + Succinate in the cytoplasm. 2-hydroxy-6-ketonona-2,4-dienedioic acid hydrolase (EC 3.7.1.-), encoded by HK35_RS03910 or HK35_RS06260. MetaNetX MNXR71753.
- D-Erythrose 4-phosphate + Water + Phosphoenolpyruvate => 2-Dehydro-3-deoxy-D-arabino-heptonate 7-phosphate + hydrogenphosphate in the cytoplasm. 3-deoxy-D-arabino-heptulosonate 7-phosphate synthetase (EC 4.1.2.15), encoded by (HK35_RS04135 or HK35_RS13890 or HK35_RS07485) and unknown genes. MetaNetX MNXR1486.
- 2-Dehydro-3-deoxy-D-arabino-heptonate 7-phosphate => 3-Dehydroquinate + hydrogenphosphate in the cytoplasm. 3-dehydroquinate synthase (EC 4.2.3.4), encoded by WP_002920264.1 or HK35_RS23440. MetaNetX MNXR1594.
- 3-Dehydroquinate => 3-Dehydroshikimate + Water in the cytoplasm. 3-dehydroquinate dehydratase, irreversible (EC 4.2.1.10), encoded by HK35_RS12930 or HK35_RS17270 or WP_002918732.1. MetaNetX MNXR55233.
- 3-Dehydroshikimate + proton + Nicotinamide adenine dinucleotide phosphate - reduced <=> Nicotinamide adenine dinucleotide phosphate + Shikimate in the cytoplasm. shikimate dehydrogenase (EC 1.1.1.25), encoded by HK35_RS19255 or HK35_RS04435 or HK35_RS03950 or HK35_RS12940 or WP_002891619.1 or WP_002908801.1 or WP_002884583.1 or HK35_RS02775 or WP_002919126.1 or WP_002888460.1. MetaNetX MNXR55917.
- ATP + Shikimate => ADP + proton + Shikimate 5-phosphate in the cytoplasm. shikimate kinase (EC 2.7.1.71), encoded by HK35_RS23445 or WP_002890276.1 or HK35_RS18970 or WP_002920267.1. MetaNetX MNXR4842.
- Phosphoenolpyruvate + Shikimate 5-phosphate <=> 5-O-(1-Carboxyvinyl)-3-phosphoshikimate + hydrogenphosphate in the cytoplasm. 3-phosphoshikimate 1-carboxyvinyltransferase (EC 2.5.1.19), encoded by HK35_RS10765. MetaNetX MNXR4464.
- 5-O-(1-Carboxyvinyl)-3-phosphoshikimate => chorismate + hydrogenphosphate in the cytoplasm. chorismate synthase (EC 4.2.3.5), encoded by WP_002913342.1 or HK35_RS15395. MetaNetX MNXR1160.
- chorismate => Prephenate in the cytoplasm. chorismate mutase (EC 5.4.99.5), no gene assigned. MetaNetX MNXR1159.
- L-Arogenate + 2-Oxoglutarate <=> L-glutamate + Prephenate in the cytoplasm. L-arogenate aminotransferase, encoded by HK35_RS0126775 or WP_004174227.1.
- 2-Oxoglutarate + L-phenylalanine <=> L-glutamate + keto-phenylpyruvate in the cytoplasm. Phenylalanine Transaminase (EC 2.6.1.1, 2.6.1.42, 2.6.1.5, 2.6.1.57, 2.6.1.58, 2.6.1.9), encoded by HK35_RS17665 or HK35_RS03710 or ((HK35_RS01385 or WP_002912220.1) and unknown gene). Rhea 25155; KEGG R00694; MetaNetX MNXR102631.
- O2 + keto-phenylpyruvate => 2-Hydroxyphenylacetate + Carbon dioxide in the cytoplasm. Phenylpyruvate:Oxygen Oxidoreductase (Hydroxylating, Decarboxylating) (EC 1.13.11.27), encoded by WP_004151843.1 or HK35_RS03960 or HK35_RS03960 or WP_004151843.1. Rhea 31110; KEGG R01372; MetaNetX MNXR103126.
- L-Arogenate + Oxaloacetate <=> L-aspartate + Prephenate in the cytoplasm. L-arogenate:2-oxoglutarate aminotransferase (EC 2.6.1.57), encoded by HK35_RS17665 or HK35_RS03710 or HK35_RS03460 or HK35_RS24710. MetaNetX MNXR8691.
- proton + Prephenate => Carbon dioxide + Water + keto-phenylpyruvate in the cytoplasm. prephenate dehydratase (EC 4.2.1.51), encoded by HK35_RS07500. MetaNetX MNXR4404.
- Nicotinamide adenine dinucleotide + Quinate <=> 3-Dehydroquinate + proton + Nicotinamide adenine dinucleotide - reduced in the cytoplasm. Quinate:NAD+ 5-oxidoreductase, encoded by WP_002907558.1.
- proton + Melilotate + Nicotinamide adenine dinucleotide - reduced + O2 => 3-(2,3-Dihydroxyphenyl)propanoate + Water + Nicotinamide adenine dinucleotide in the cytoplasm. Melilotate 3-monooxygenase (EC 1.14.13.4), encoded by HK35_RS03920. MetaNetX MNXR7422.
- proton + L-phenylalanine => Carbon dioxide + 2-phenylethanamine in the cytoplasm. L-Phenylalanine Carboxy-Lyase (EC 4.1.1.28, 4.1.1.53), encoded by WP_004151857.1 or HK35_RS24300. Rhea 19720; KEGG R00699; MetaNetX MNXR102650.
- L-phenylalanine <=> trans-Cinnamate + Ammonium in the cytoplasm. L-Phenylalanine ammonia-lyase, encoded by WP_002895420.1 or HK35_RS14035.
- Pyrroloquinoline-quinone + Quinate => 3-Dehydroquinate + Reduced pyrroloquinoline-quinone in the cytoplasm. Quinate:pyrroloquinoline-quinone 5-oxidoreductase (EC 1.1.99.25), encoded by HK35_RS08810. MetaNetX MNXR84091.
- Water + Nicotinamide adenine dinucleotide + phenylacetaldehyde => 2 proton + Nicotinamide adenine dinucleotide - reduced + phenylacetate in the cytoplasm. Phenylacetaldehyde:NAD+ Oxidoreductase Phenylalanine Metabolism Styrene Degradation (EC 1.2.1.5), encoded by WP_004151587.1 or HK35_RS03600. MetaNetX MNXR652.
- ATP + Coenzyme A + phenylacetate => AMP + phenylacetyl-CoA(4-) + Diphosphate in the cytoplasm. Phenylacetate Coenzyme A Ligase (EC 6.2.1.30), encoded by HK35_RS03525. Rhea 20959; KEGG R02539; MetaNetX MNXR102315.

Genes: HK35_RS03920, WP_002913342.1, HK35_RS15395, HK35_RS04135, HK35_RS13890, HK35_RS07485, HK35_RS03915, WP_002920264.1, HK35_RS23440, HK35_RS12930, HK35_RS17270, WP_002918732.1, HK35_RS03910, HK35_RS06260, WP_004151836.1, HK35_RS03895, HK35_RS0126775, WP_004174227.1, HK35_RS17665, HK35_RS03710, HK35_RS03460, HK35_RS24710, HK35_RS03905, WP_002908598.1, HK35_RS03525, HK35_RS01385, WP_002912220.1, WP_004151857.1, HK35_RS24300, HK35_RS07500, WP_004151843.1, HK35_RS03960, HK35_RS10765, WP_002895420.1, HK35_RS14035, WP_002907558.1, HK35_RS08810, HK35_RS19255, HK35_RS04435, HK35_RS03950, HK35_RS12940, WP_002891619.1, WP_002908801.1, WP_002884583.1, HK35_RS02775, WP_002919126.1, WP_002888460.1, HK35_RS23445, WP_002890276.1, HK35_RS18970, WP_002920267.1, WP_004151587.1, HK35_RS03600